A KEGG organism pathway
Organism: Ampullimonas aquatilis (Prokaryotes > Bacteria > Betaproteobacteria > Ampullimonas)
Derived from the reference map by orthology, which does not show that the pathway is active here.
Only part of this genome's gene assignments is listed here.

## Reactions
- Sulfate => Adenylyl sulfate. ATP + Sulfate <=> Diphosphate + Adenylyl sulfate (R00529, EC 2.7.7.4). Catalysed by sulfate adenylyltransferase subunit 2: cysD (ACMYR3_13515).

Name of this pathway: Sulfur cycle - Ampullimonas aquatilis
KEGG pathway aaqa01320
Class: Pathway map

Sulfur is one of the six most common chemical elements CHNOPS that constitute living organisms. This map shows a biogeochemical cycle of sulfur compounds and how different microorganisms are responsible for chemical transformations under different environments including atmospheric, hydrospheric and lithospheric environments. Details of chemical reactions and responsible enzymes are shown in map00920 for Sulfur metabolism. Here chemical transformations are represented by KEGG modules, including sulfur reduction from elemental sulfur to hydrogen sulfide by sulfur-reducing bacteria and archaea, sulfide oxidation from hydrogen sulfide to elemental sulfur by sulfur-oxidizing phototrophs, sulfur oxidataion from thiosulfate to sulfate by sulfur-oxidizing chemotrophs, dissimilatory sulfate reduction by sulfate-reducing bacteria and archaea, and assimilatory sulfate reduction by both prokaryotes and eukaryotes excluding animals.
